Reactions with no subsystem in Bacillus subtilis subsp subtilis str 168
Subsystem of EMBL GEMs Bacillus subtilis subsp subtilis str 168, a genome-scale metabolic model of Bacillus subtilis subsp subtilis str 168. It holds 18 reactions and 16 genes.

- 4-Carboxymuconolactone => CO2 + H+ + 5-Oxo-4,5-dihydrofuran-2-acetate in the cytosol. 4 carboxymuconolactone decarboxylase (EC 4.1.1.44), no gene assigned.
- (S)-3-Hydroxydodecanoyl-CoA <=> H2O + Trans Dodec 2 enoyl CoA in the cytosol. 3 hydroxyacyl CoA dehydratase  3 hydroxydodecanoyl CoA, encoded by NP_389704.1 or NP_390732.1.
- Reduced FMN + Nicotinamide adenine dinucleotide phosphate => FMN + H+ + Nicotinamide adenine dinucleotide phosphate - reduced in the cytosol. NAD(P)H-flavin oxidoreductase (EC 1.5.1.39), encoded by NP_388815.1.
- Oxidized glutathione + 2 H2O <=> 2 Reduced glutathione + Hydrogen peroxide in the extracellular space. Glutathione peroxidase, encoded by NP_390073.1.
- Acetoacetyl-CoA + H+ + Nicotinamide adenine dinucleotide - reduced <=> Nicotinamide adenine dinucleotide + S 3 Hydroxybutyryl CoA in the cytosol. 3 hydroxyacyl CoA dehydrogenase  acetoacetyl CoA, encoded by NP_390296.2 or NP_391163.1.
- S 3 Hydroxybutyryl CoA <=> Crotonoyl-CoA + H2O in the cytosol. 3 hydroxyacyl CoA dehydratase  3 hydroxybutanoyl CoA, encoded by NP_389704.1 or NP_390732.1.
- Acetoacetyl-CoA + Acetyl-CoA + H2O => Coenzyme A + H+ + Hydroxymethylglutaryl CoA in the cytosol. Hydroxymethylglutaryl CoA synthase (ir) (EC 2.3.3.10), encoded by NP_389595.2.
- 5-Formamido-1-(5-phospho-D-ribosyl)imidazole-4-carboxamide => H2O + IMP in the cytosol. IMP cyclohydrolase (EC 3.5.4.10), encoded by NP_388534.2.
- Coenzyme A + Nicotinamide adenine dinucleotide + 2R 2 Methyl 3 oxopropanoate => CO2 + Nicotinamide adenine dinucleotide - reduced + Propanoyl-CoA in the cytosol. Methylmalonate semialdehyde dehydrogenase, encoded by NP_391855.1.
- Nicotinate D-ribonucleotide + Diphosphate <=> H+ + Nicotinate + 5-Phospho-alpha-D-ribose 1-diphosphate in the cytosol. Nicotinate phosphoribosyltransferase, encoded by NP_391053.1.
- 3-Phospho-D-glyceroyl phosphate + ADP <=> 3-Phospho-D-glycerate + ATP in the cytosol. Phosphoglycerate kinase, encoded by NP_391273.1.
- 3-Phospho-D-glycerate <=> D-Glycerate 2-phosphate in the cytosol. Phosphoglycerate mutase (EC 5.4.2.12), encoded by NP_391271.1.
- 2 Reduced glutathione + S-Sulfo-L-cysteine <=> L-Cysteine + Oxidized glutathione + H+ + Sulfite in the cytosol. SCYSSL, no gene assigned.
- L-Cysteine + O-Succinyl-L-homoserine => H+ + Succinate + L Cystathionine in the cytosol. O succinylhomoserine lyase  L cysteine, encoded by NP_389069.1.
- H2O + L Cystathionine => 2-Oxobutanoate + L-Cysteine + Ammonium in the cytosol. Cystathionine g lyase, encoded by NP_390603.1.
- 0.000215957 10-Formyltetrahydrofolate + 0.497466 L-Alanine + 0.000215957 S-Adenosyl-L-methionine + 0.286451 L-Arginine + 0.233442 L-Asparagine + 0.233442 L-Aspartate + 52.4155 ATP + 0.00504062 Calcium + 0.00504062 Chloride + 0.000557809 Coenzyme A + 9.68419e-05 Co2+ + 0.129292 CTP + 0.000686609 Cu2+ + 0.0886878 L-Cysteine + 0.0253397 DATP + 0.0261638 DCTP + 0.0261638 DGTP + 0.0253397 DTTP + 0.000215957 Flavin adenine dinucleotide oxidized + 0.00650293 Fe2+ + 0.00756142 Fe3+ + 0.254849 L-Glutamine + 0.254849 L-Glutamate + 0.59329 Glycine + 0.208303 GTP + 47.0666 H2O + 0.0917461 L-Histidine + 0.281354 L-Isoleucine + 0.189029 Potassium + 0.436303 L-Leucine + 0.332324 L-Lysine + 0.148832 L-Methionine + 0.00840103 Magnesium + 0.000215957 5,10-Methylenetetrahydrofolate + 0.000669178 Mn2+ + 9.68419e-05 Menaquinol 8 + 0.00177318 Nicotinamide adenine dinucleotide + 0.000432883 Nicotinamide adenine dinucleotide phosphate + 0.179414 L-Phenylalanine + 0.214074 L-Proline + 0.000215957 Pyridoxal 5'-phosphate + 0.000215957 Riboflavin + 0.208977 L-Serine + 0.004201 Sulfate + 0.000215957 5,6,7,8-Tetrahydrofolate + 0.000215957 Thiamine diphosphate + 0.245675 L-Threonine + 0.0550478 L-Tryptophan + 0.133541 L-Tyrosine + 0.0968419 Undecaprenyl-diphospho-N-acetylmuramoyl-(N-acetylglucosamine)-L-ala-D-glu-meso-2,6-diaminopimeloyl-D-ala-D-ala + 0.139553 UTP + 0.409798 L-Valine + 0.000330231 Zinc => 52.2462 ADP + 52.2462 H+ + 52.242 Phosphate + 0.749462 Diphosphate in the cytosol. Biomass reaction, no gene assigned.
- H2O + L Cystathionine => L-Homocysteine + Ammonium + Pyruvate in the cytosol. Cystathionine b lyase, encoded by NP_389070.1.
- L-Homocysteine + L-Serine => H2O + L Cystathionine in the cytosol. Cystathionine b synthase, encoded by NP_390604.1.